One subsystem of AGORA2 Escherichia coli STEC C165 02, a genome-scale metabolic model of Escherichia coli STEC C165 02, version 2.01: 12 reactions and 8 genes.

reaction | equation | compartment | EC | gene rule | PMID
Cytosine Deaminase | cytosine + H2O + H+ → Ammonium + uracil | cytosol | 3.5.4.1 | BD21_RS04345 | -
Pyrimidine-Nucleoside Phosphorylase (Uracil) | phosphate + Uridine ⇌ alpha-D-Ribose 1-phosphate + uracil | cytosol | 2.4.2.2, 2.4.2.3 | BD21_RS23945 | -
DUTP Diphosphatase | dUTP + H2O → dUMP + H+ + Diphosphate | cytosol | 3.6.1.-, 3.6.1.23, 3.6.1.9 | BD21_RS22840 | -
5-Nucleotidase (dUMP) | dUMP + H2O → Deoxyuridine + phosphate | cytosol | 3.1.3.5, 3.1.3.89 | (BD21_RS24780 or BD21_RS05065) or BD21_RS17645 | -
5-Methylcytosine aminohydrolase | 5-Methylcytosine + H2O + H+ → Ammonium + Thymine | cytosol | 3.5.4.1 | BD21_RS04345 | -
Thymidine Phosphorylase | phosphate + Thymidine ⇌ 2-Deoxy-D-ribose 1-phosphate + Thymine | cytosol | 2.4.2.2, 2.4.2.4 | BD21_RS02570 | -
5-Nucleotidase (UMP) | H2O + UMP → phosphate + Uridine | cytosol | 3.1.3.5 | BD21_RS24780 or BD21_RS05065 | -
5-Nucleotidase (dCMP) | dCMP + H2O → Deoxycytidine + phosphate | cytosol | 3.1.3.5, 3.1.3.89 | BD21_RS05065 or BD21_RS24780 | -
Deoxycytidine Deaminase | Deoxycytidine + H2O + H+ → Deoxyuridine + Ammonium | cytosol | 3.5.4.5 | BD21_RS14505 | -
5-Nucleotidase (CMP) | CMP + H2O → Cytidine + phosphate | cytosol | 3.1.3.5, 3.1.3.91 | BD21_RS24780 or BD21_RS05065 | -
Cytidine Deaminase | Cytidine + H2O + H+ → Ammonium + Uridine | cytosol | 3.5.4.5 | BD21_RS14505 | -
5-Nucleotidase (dTMP) | dTMP + H2O → phosphate + Thymidine | cytosol | 3.1.3.35, 3.1.3.5, 3.1.3.89 | BD21_RS05065 or BD21_RS24780 | -

Genes: BD21_RS04345, BD21_RS14505, BD21_RS22840, BD21_RS24780, BD21_RS05065, BD21_RS17645, BD21_RS23945, BD21_RS02570

Subsystem: Pyrimidine catabolism